Generated by homology with MetaCyc database (JunGeng/Microbiota-D3): mixed acid fermentation
Organism: an organism or community that the file does not name
10 reactions and 8 genes.

1. fumarase;fumarate hydratase;fumarase C;fumarase A;fumarase B, EC 4.2.1.2
   (S)-malate ⇌ fumarate + H2O  (system)
   Genes: WP_003527627.1

2. alcohol dehydrogenase;ethanol dehydrogenase;NAD-dependent alcohol dehydrogenase;ethanol:NAD+ oxidoreductase, EC 1.1.1.1
   ethanol + NAD+ ⇌ acetaldehyde + NADH + H+  (system)
   Genes: WP_003532475.1

3. acetaldehyde dehydrogenase (acylating);acetaldehyde dehydrogenase (acetylating);acylating aldehyde dehydrogenase, EC 1.2.1.10
   acetaldehyde + coenzyme A + NAD+ ⇌ acetyl-CoA + NADH + H+  (system)
   Genes: WP_003532475.1

4. citrate synthase, EC 2.3.3.16, 2.3.3.1
   acetyl-CoA + oxaloacetate + H2O → citrate + coenzyme A + H+  (system)
   Genes: WP_003527536.1

5. citrate hydro-lyase;citrate dehydratase;citrate hydro-lyase (cis-aconitate-forming);aconitase;aconitate hydratase;Cytoplasmic aconitate hydratase
   citrate ⇌ cis-aconitate + H2O  (system)
   Genes: WP_022237331.1

6. D-threo-isocitrate hydro-lyase (cis-aconitate-forming);aconitate hydratase;aconitase
   cis-aconitate + H2O ⇌ D-threo-isocitrate  (system)
   Genes: WP_022237331.1

7. isocitrate dehydrogenase;NADP-dependent isocitrate dehydrogenase;NADP+-dependent isocitrate dehydrogenase, EC 1.1.1.42
   NADP+ + D-threo-isocitrate ⇌ 2-oxoglutarate + CO2 + NADPH  (system)
   Genes: WP_003532477.1

8. phosphate acetyltransferase;phosphotransacetylase, EC 2.3.1.8
   acetyl-CoA + phosphate ⇌ acetyl phosphate + coenzyme A  (system)
   Genes: WP_003528322.1

9. acetate kinase, EC 2.7.2.1
   acetate + ATP ⇌ acetyl phosphate + ADP  (system)
   Genes: WP_003533153.1

10. pyruvate kinase, EC 2.7.1.40
   ADP + phosphoenolpyruvate + H+ → ATP + pyruvate  (system)
   Genes: WP_003534214.1